iCN1361 (SBRCNottingham/CnecatorGSM): superpathway of fatty acid biosynthesis II (plant)
Organism: Cupriavidus necator H16
29 reactions and 39 genes.
The model file names no subsystems; reactions are grouped by the subsystem or pathway that their identifiers have in BiGG, VMH, KEGG or MetaCyc, so a group may be only a fragment of its pathway.

- 3_oxo_hexanoyl_ACPs + NADPH + H+ → NADP+ + R_3_hydroxyhexanoyl_ACPs in the cytosol. RXN-9518 (EC 1.1.1.100), encoded by h16_B1664 or h16_B0174 or h16_B0361 or h16_B0385 or h16_B0644 or h16_B0696 or h16_B0714 or h16_B0753 or h16_B1075 or h16_B1148 or h16_B1264 or h16_B1398 or h16_B1669 or h16_B1709 or h16_B1834 or h16_B1904 or h16_B2496 or h16_B2510 or h16_A0743 or h16_A1287 or h16_A1295 or h16_A1519 or h16_A1718 or h16_A1971 or fabG or h16_A2794 or h16_A2947 or fadD3 or h16_A3351 or h16_A3514 or (fadD2 and fadD1).
- R_3_hydroxyhexanoyl_ACPs ⇌ Hex_2_enoyl_ACPs + H2O in the cytosol. RXN-9520 (EC 4.2.1.59), encoded by h16_B1664 or h16_B0174 or h16_B0644 or h16_B0696 or h16_B0714 or h16_B0753 or h16_B1148 or h16_B1264 or h16_B1398 or h16_B1709 or h16_A1295 or h16_A1519 or h16_A1718 or h16_A1971 or h16_A2044 or h16_A2794 or h16_A2947 or fadD3 or h16_A3351 or h16_A3514 or (fadD2 and fadD1).
- Hex_2_enoyl_ACPs + NADH + H+ → Hexanoyl_ACPs + NAD+ in the cytosol. RXN-9658, encoded by G_PHG261 or fabI1 or fabI2.
- R_3_Hydroxypalmitoyl_ACPs ⇌ 2_Hexadecenoyl_ACPs + H2O in the cytosol. 4.2.1.61-RXN (EC 4.2.1.59), encoded by h16_B1664 or h16_B0174 or h16_B0644 or h16_B0696 or h16_B0714 or h16_B0753 or h16_B1148 or h16_B1264 or h16_B1398 or h16_B1709 or h16_A1295 or h16_A1519 or h16_A1718 or h16_A1971 or h16_A2044 or h16_A2794 or h16_A2947 or fadD3 or h16_A3351 or h16_A3514 or (fadD2 and fadD1).
- 2_Hexadecenoyl_ACPs + NADH + H+ → NAD+ + Palmitoyl_ACPs in the cytosol. RXN-9663, encoded by G_PHG261 or fabI1 or fabI2.
- malonyl-CoA + H+ + Palmitoyl_ACPs → 3_oxo_stearoyl_ACPs + CO2 + CoA in the cytosol. RXN-9632 (EC 2.3.1.41), encoded by fabB or fabF or fabH.
- 3_oxo_stearoyl_ACPs + NADPH + H+ → NADP+ + R_3_hydroxystearoyl_ACPs in the cytosol. RXN-9633 (EC 1.1.1.100), encoded by h16_B1664 or h16_B0174 or h16_B0361 or h16_B0385 or h16_B0644 or h16_B0696 or h16_B0714 or h16_B0753 or h16_B1075 or h16_B1148 or h16_B1264 or h16_B1398 or h16_B1669 or h16_B1709 or h16_B1834 or h16_B1904 or h16_B2496 or h16_B2510 or h16_A0743 or h16_A1287 or h16_A1295 or h16_A1519 or h16_A1718 or h16_A1971 or fabG or h16_A2794 or h16_A2947 or fadD3 or h16_A3351 or h16_A3514 or (fadD2 and fadD1).
- R_3_hydroxystearoyl_ACPs ⇌ Octadec_2_enoyl_ACPs + H2O in the cytosol. RXN-9634 (EC 4.2.1.59), encoded by h16_B1664 or h16_B0174 or h16_B0644 or h16_B0696 or h16_B0714 or h16_B0753 or h16_B1148 or h16_B1264 or h16_B1398 or h16_B1709 or h16_A1295 or h16_A1519 or h16_A1718 or h16_A1971 or h16_A2044 or h16_A2794 or h16_A2947 or fadD3 or h16_A3351 or h16_A3514 or (fadD2 and fadD1).
- NADH + Octadec_2_enoyl_ACPs + H+ → NAD+ + Stearoyl_ACPs in the cytosol. RXN-9635, encoded by G_PHG261 or fabI1 or fabI2.
- R_3_Hydroxyheptadecanoyl_ACPs ⇌ 2_Heptadecenoyl_ACPs + H2O in the cytosol. 4.2.1.61-RXN_odd (EC 4.2.1.59), encoded by h16_B1664 or h16_B0174 or h16_B0644 or h16_B0696 or h16_B0714 or h16_B0753 or h16_B1148 or h16_B1264 or h16_B1398 or h16_B1709 or h16_A1295 or h16_A1519 or h16_A1718 or h16_A1971 or h16_A2044 or h16_A2794 or h16_A2947 or fadD3 or h16_A3351 or h16_A3514 or (fadD2 and fadD1).
- 2_Heptadecenoyl_ACPs + NADH + H+ → Heptadecanoyl_ACPs + NAD+ in the cytosol. RXN-9663_odd, encoded by G_PHG261 or fabI1 or fabI2.
- R_3_hydroxyheptanoyl_ACPs ⇌ Hept_2_enoyl_ACPs + H2O in the cytosol. RXN-9520_odd (EC 4.2.1.59), encoded by h16_B1664 or h16_B0174 or h16_B0644 or h16_B0696 or h16_B0714 or h16_B0753 or h16_B1148 or h16_B1264 or h16_B1398 or h16_B1709 or h16_A1295 or h16_A1519 or h16_A1718 or h16_A1971 or h16_A2044 or h16_A2794 or h16_A2947 or fadD3 or h16_A3351 or h16_A3514 or (fadD2 and fadD1).
- Hept_2_enoyl_ACPs + NADH + H+ → Heptanoyl_ACPs + NAD+ in the cytosol. RXN-9658_odd, encoded by G_PHG261 or fabI1 or fabI2.
- R_3_hydroxydodecanoyl_ACPs ⇌ Dodec_2_enoyl_ACPs + H2O in the cytosol. RXN-9533 (EC 4.2.1.59), encoded by h16_B1664 or h16_B0174 or h16_B0644 or h16_B0696 or h16_B0714 or h16_B0753 or h16_B1148 or h16_B1264 or h16_B1398 or h16_B1709 or h16_A1295 or h16_A1519 or h16_A1718 or h16_A1971 or h16_A2044 or h16_A2794 or h16_A2947 or fadD3 or h16_A3351 or h16_A3514 or (fadD2 and fadD1).
- Dodec_2_enoyl_ACPs + NADH + H+ → Dodecanoyl_ACPs + NAD+ in the cytosol. RXN-9661 (EC 1.3.1.9), encoded by G_PHG261 or fabI1 or fabI2.
- R_3_hydroxytridecanoyl_ACPs ⇌ Tridec_2_enoyl_ACPs + H2O in the cytosol. RXN-9533_odd (EC 4.2.1.59), encoded by h16_B1664 or h16_B0174 or h16_B0644 or h16_B0696 or h16_B0714 or h16_B0753 or h16_B1148 or h16_B1264 or h16_B1398 or h16_B1709 or h16_A1295 or h16_A1519 or h16_A1718 or h16_A1971 or h16_A2044 or h16_A2794 or h16_A2947 or fadD3 or h16_A3351 or h16_A3514 or (fadD2 and fadD1).
- Beta_hydroxydecanoyl_ACPs ⇌ Trans_D2_decenoyl_ACPs + H2O in the cytosol. RXN-9655 (EC 4.2.1.59), encoded by h16_B1664 or h16_B0174 or h16_B0644 or h16_B0696 or h16_B0714 or h16_B0753 or h16_B1148 or h16_B1264 or h16_B1398 or h16_B1709 or h16_A1295 or h16_A1519 or h16_A1718 or h16_A1971 or h16_A2044 or h16_A2794 or h16_A2947 or fadD3 or h16_A3351 or h16_A3514 or (fadD2 and fadD1).
- NADH + H+ + Trans_D2_decenoyl_ACPs → Decanoyl_ACPs + NAD+ in the cytosol. RXN-9660, encoded by G_PHG261 or fabI1 or fabI2.
- Beta_hydroxyundecanoyl_ACPs ⇌ Trans_D2_undecenoyl_ACPs + H2O in the cytosol. RXN-9655_odd (EC 4.2.1.59), encoded by h16_B1664 or h16_B0174 or h16_B0644 or h16_B0696 or h16_B0714 or h16_B0753 or h16_B1148 or h16_B1264 or h16_B1398 or h16_B1709 or h16_A1295 or h16_A1519 or h16_A1718 or h16_A1971 or h16_A2044 or h16_A2794 or h16_A2947 or fadD3 or h16_A3351 or h16_A3514 or (fadD2 and fadD1).
- 3_oxo_heptanoyl_ACPs + NADPH + H+ → NADP+ + R_3_hydroxyheptanoyl_ACPs in the cytosol. RXN-9518_odd (EC 1.1.1.100), encoded by h16_B1664 or h16_B0174 or h16_B0361 or h16_B0385 or h16_B0644 or h16_B0696 or h16_B0714 or h16_B0753 or h16_B1075 or h16_B1148 or h16_B1264 or h16_B1398 or h16_B1669 or h16_B1709 or h16_B1834 or h16_B1904 or h16_B2496 or h16_B2510 or h16_A0743 or h16_A1287 or h16_A1295 or h16_A1519 or h16_A1718 or h16_A1971 or fabG or h16_A2794 or h16_A2947 or fadD3 or h16_A3351 or h16_A3514 or (fadD2 and fadD1).
- 3_oxo_dodecanoyl_ACPs + NADPH + H+ → NADP+ + R_3_hydroxydodecanoyl_ACPs in the cytosol. RXN-9532 (EC 1.1.1.100), encoded by h16_B1664 or h16_B0174 or h16_B0361 or h16_B0385 or h16_B0644 or h16_B0696 or h16_B0714 or h16_B0753 or h16_B1075 or h16_B1148 or h16_B1264 or h16_B1398 or h16_B1669 or h16_B1709 or h16_B1834 or h16_B1904 or h16_B2496 or h16_B2510 or h16_A0743 or h16_A1287 or h16_A1295 or h16_A1519 or h16_A1718 or h16_A1971 or fabG or h16_A2794 or h16_A2947 or fadD3 or h16_A3351 or h16_A3514 or (fadD2 and fadD1).
- 3_oxo_tridecanoyl_ACPs + NADPH + H+ → NADP+ + R_3_hydroxytridecanoyl_ACPs in the cytosol. RXN-9532_odd (EC 1.1.1.100), encoded by h16_B1664 or h16_B0174 or h16_B0361 or h16_B0385 or h16_B0644 or h16_B0696 or h16_B0714 or h16_B0753 or h16_B1075 or h16_B1148 or h16_B1264 or h16_B1398 or h16_B1669 or h16_B1709 or h16_B1834 or h16_B1904 or h16_B2496 or h16_B2510 or h16_A0743 or h16_A1287 or h16_A1295 or h16_A1519 or h16_A1718 or h16_A1971 or fabG or h16_A2794 or h16_A2947 or fadD3 or h16_A3351 or h16_A3514 or (fadD2 and fadD1).
- 3_oxo_palmitoyl_ACPs + NADPH + H+ → NADP+ + R_3_Hydroxypalmitoyl_ACPs in the cytosol. RXN-9540 (EC 1.1.1.100), encoded by h16_B1664 or h16_B0174 or h16_B0361 or h16_B0385 or h16_B0644 or h16_B0696 or h16_B0714 or h16_B0753 or h16_B1075 or h16_B1148 or h16_B1264 or h16_B1398 or h16_B1669 or h16_B1709 or h16_B1834 or h16_B1904 or h16_B2496 or h16_B2510 or h16_A0743 or h16_A1287 or h16_A1295 or h16_A1519 or h16_A1718 or h16_A1971 or fabG or h16_A2794 or h16_A2947 or fadD3 or h16_A3351 or h16_A3514 or (fadD2 and fadD1).
- 3_oxo_heptadeca_ACPs + NADPH + H+ → NADP+ + R_3_Hydroxyheptadecanoyl_ACPs in the cytosol. RXN-9540_odd (EC 1.1.1.100), encoded by h16_B1664 or h16_B0174 or h16_B0361 or h16_B0385 or h16_B0644 or h16_B0696 or h16_B0714 or h16_B0753 or h16_B1075 or h16_B1148 or h16_B1264 or h16_B1398 or h16_B1669 or h16_B1709 or h16_B1834 or h16_B1904 or h16_B2496 or h16_B2510 or h16_A0743 or h16_A1287 or h16_A1295 or h16_A1519 or h16_A1718 or h16_A1971 or fabG or h16_A2794 or h16_A2947 or fadD3 or h16_A3351 or h16_A3514 or (fadD2 and fadD1).
- Crotonyl_ACPs + NADH + H+ → Butanoyl_ACPs + NAD+ in the cytosol. RXN-9657, encoded by G_PHG261 or fabI1 or fabI2.
- NADH + H+ + Pent_2_enoyl_ACPs → NAD+ + Pentanoyl_ACPs in the cytosol. RXN-9657_odd, encoded by G_PHG261 or fabI1 or fabI2.
- 2_Octenoyl_ACPs + NADH + H+ → NAD+ + Octanoyl_ACPs in the cytosol. RXN-9659, encoded by G_PHG261 or fabI1 or fabI2.
- 2_Septenoyl_ACPs + NADH + H+ → NAD+ + Septanoyl_ACPs in the cytosol. RXN-9659_odd, encoded by G_PHG261 or fabI1 or fabI2.
- NADH + H+ + Pentadec_2_enoyl_ACPs → NAD+ + Pentadecanoyl_ACPs in the cytosol. RXN-9662_odd, encoded by G_PHG261 or fabI1 or fabI2.